Reactions with no subsystem in an organism or community that the file does not name
Subsystem of SRR9275402.asm1 (Gibbons-Lab/2021_microbiome_course_data), a genome-scale metabolic model of an organism or community that the file does not name. It holds 47 reactions and 34 genes.

- NADH + Phenylacetaldehyde ⇌ NAD+ + Phenylethyl alcohol in the cytosol. Aryl alcohol dehydrogenase, encoded by k141_401_12.
- 3'-Phosphoadenylylselenate + Reduced thioredoxin → 2 H+ + Adenosine 3',5'-bisphosphate + Selenite + Oxidized thioredoxin in the cytosol. Phosphoadenylyl selenate reductase  thioredoxin, encoded by k141_176_88 or k141_186_29 or k141_372_205.
- 5-amino-1-(5-phospho-D-ribosyl)imidazole + S-Adenosyl-L-methionine → 4-Amino-2-methyl-5-phosphomethylpyrimidine + Carbon monoxide + 5'-Deoxyadenosine + Formate + H+ + L-Methionine in the cytosol. Phosphomethylpyrimidine synthase, encoded by k141_389_25.
- 4-Amino-2-methyl-5-phosphomethylpyrimidine + ATP → 2-Methyl-4-amino-5-hydroxymethylpyrimidine diphosphate + ADP + H+ in the cytosol. 4-amino-5-hydroxymethyl-2-methylpyrimidine 5-phosphotransferase (ATP), no gene assigned.
- 0.000223 10-Formyltetrahydrofolate + 0.513689 L-Alanine + 0.000223 S-Adenosyl-L-methionine + 0.295792 L-Arginine + 0.241055 L-Asparagine + 0.241055 L-Aspartate + 54.1248 ATP + 0.005205 Calcium + 0.005205 Chloride + 0.000576 CoA + 0.0001 Co2+ + 0.133508 CTP + 0.000709 Copper + 0.09158 L-Cysteine + 0.026166 DATP + 0.027017 DCTP + 0.027017 DGTP + 0.026166 DTTP + 0.000223 FAD + 0.006715 Fe2+ + 0.007808 Iron (Fe3+) + 0.26316 L-Glutamine + 0.26316 L-Glutamate + 0.612638 Glycine + 0.215096 GTP + 48.6015 H2O + 0.094738 L-Histidine + 0.290529 L-Isoleucine + 0.195193 Potassium + 0.450531 L-Leucine + 0.343161 L-Lysine + 0.153686 L-Methionine + 0.008675 Magnesium + 0.000223 5,10-Methylenetetrahydrofolate + 0.000691 Manganese + 0.0001 Menaquinol 8 + 0.001831 NAD+ + 0.000447 NADP+ + 0.185265 L-Phenylalanine + 0.221055 L-Proline + 0.000223 Pyridoxal 5'-phosphate + 0.000223 Riboflavin C17H20N4O6 + 0.215792 L-Serine + 0.004338 Sulfate + 0.000223 5,6,7,8-Tetrahydrofolate + 0.000223 Thiamine diphosphate + 0.253687 L-Threonine + 0.056843 L-Tryptophan + 0.137896 L-Tyrosine + 0.1 Undecaprenyl-diphospho-N-acetylmuramoyl-(N-acetylglucosamine)-L-ala-D-glu-meso-2,6-diaminopimeloyl-D-ala-D-ala + 0.144104 UTP + 0.423162 L-Valine + 0.000341 Zinc → 53.95 ADP + 53.95 H+ + 53.9457 Phosphate + 0.773903 Diphosphate in the cytosol. Biomass reaction, no gene assigned.
- Ethanol + Pyrroloquinoline-quinone → Acetaldehyde + Reduced pyrroloquinoline-quinone in the periplasm. Alcohol dehydrogenase  forward rxn  ethanol   acetaldehyde, encoded by k141_372_45.
- Chorismate + Ammonia → Anthranilate + H2O + Pyruvate in the cytosol. Anthranilate synthase (NH3), encoded by k141_248_32 and k141_248_33.
- 2 H+ + Pyruvate + Thiamine diphosphate → 2-(alpha-Hydroxyethyl)thiamine diphosphate + CO2 in the cytosol. Pyruvate acetaldehydetransferase (decarboxylating), encoded by k141_435_93.
- 2-(alpha-Hydroxyethyl)thiamine diphosphate + 2-Oxobutanoate → (S)-2-Aceto-2-hydroxybutanoate + H+ + Thiamine diphosphate in the cytosol. 2-aceto-2-hydroxybutanoate synthase, encoded by k141_435_93.
- 2-(alpha-Hydroxyethyl)thiamine diphosphate + Pyruvate → (S)-2-Acetolactate + H+ + Thiamine diphosphate in the cytosol. Acetolactate synthase, encoded by k141_435_93.
- 2 H+ + NADH + Ammonia + Pyruvate → L-Alanine + H2O + NAD+ in the cytosol. L-alanine dehydrogenase, encoded by k141_336_34.
- L-Aspartate + H2O + O2 → Hydrogen peroxide + H+ + Ammonia + Oxaloacetate in the cytosol. L-aspartate oxidase (deaminating; oxaloacetate), encoded by k141_23_232.
- ATP + Ammonia + UTP → ADP + CTP + H+ + Phosphate in the cytosol. CTP synthase (NH3), encoded by k141_275_22.
- 2 5 Diamino 6 hydroxy 4 5 phosphoribosylamino pyrimidine + H2O → 5-Amino-6-(5'-phosphoribosylamino)uracil + Ammonia in the cytosol. Diaminohydroxyphosphoribosylaminopyrimidine deaminase, encoded by k141_23_12.
- N2-Formyl-N1-(5-phospho-D-ribosyl)glycinamide + 2 H+ + 5,6,7,8-Tetrahydrofolate → N1-(5-Phospho-D-ribosyl)glycinamide + H2O + 5,10-Methenyltetrahydrofolate in the cytosol. FGFT, encoded by k141_390_153.
- Flavodoxin (oxidized) - obsolete + H+ + NADPH → Flavodoxin (reduced) - obsolete + NADP+ in the cytosol. Flavodoxin reductase (NADPH) (EC 1.19.1.1), encoded by k141_308_12. KEGG R11485; MetaNetX MNXR99598.
- D-Galactose ⇌ Alpha D galactose in the cytosol. Aldose 1 epimerase, encoded by k141_250_129.
- Alpha D galactose + ATP → ADP + Alpha-D-Galactose 1-phosphate + H+ in the cytosol. Galactokinase, encoded by k141_250_127.
- ATP + L-Glutamate + Ammonia → ADP + L-Glutamine + Phosphate in the cytosol. Glutamine synthetase, encoded by k141_361_1 or k141_457_57.
- ATP + L-Glutamate + TRNA (Glu) → AMP + L-Glutamyl-tRNA(Glu) + Diphosphate in the cytosol. Glutamyl tRNA synthetase, encoded by k141_174_11.
- Glutaredoxin (oxidized) + 2 Reduced glutathione → Glutaredoxin (reduced) + Oxidized glutathione in the cytosol. Glutaredoxin reductase (EC 1.8.4.2), no gene assigned. MetaNetX MNXR100431.
- L-Histidinol + NAD+ → 2 H+ + L-Histidinal + NADH in the cytosol. Histidinol dehydrogenase, encoded by k141_186_22.
- H2O + L-Histidinal + NAD+ → H+ + L-Histidine + NADH in the cytosol. Histidinal dehydrogenase, encoded by k141_186_22.
- 2-C-methyl-D-erythritol 2,4-cyclodiphosphate + 2 Reduced ferredoxin + H+ → 2 Oxidized ferredoxin + 1-hydroxy-2-methyl-2-(E)-butenyl 4-diphosphate + H2O in the cytosol. 2C-methyl-D-erythritol 2,4 cyclodiphosphate dehydratase (FRDX), encoded by k141_225_16.
- Hydrogen peroxide + H+ + NADH → 2 H2O + NAD+ in the cytosol. NADH peroxidase (EC 1.11.1.1), encoded by k141_186_132 or (k141_429_63 and k141_429_64). Rhea 18509, 18510; KEGG R00090; MetaNetX MNXR101879.
- H+ + NADH + O2 → Hydrogen peroxide + NAD+ in the cytosol. NADH oxidase (EC 1.6.3.1, 1.6.3.3), encoded by k141_186_132. Rhea 11264, 11265; KEGG R07171; MetaNetX MNXR102010.
- H+ + O-Succinylbenzoyl-CoA → 1,4-Dihydroxy-2-naphthoyl-CoA + H2O in the cytosol. Naphthoate synthase a, encoded by k141_186_127.
- 1,4-Dihydroxy-2-naphthoyl-CoA + H2O → CoA + 1,4-Dihydroxy-2-naphthoate + H+ in the cytosol. Naphthoate synthase b, no gene assigned.
- 1,4-Dihydroxy-2-naphthoate + NAD+ + All-trans-Octaprenyl diphosphate → 2-Demethylmenaquinone 8 + CO2 + NADH + Diphosphate in the cytosol. 1 4 dihydroxy 2 naphthoate octaprenyltransferase, no gene assigned.
- NAD+ + O-Phospho-4-hydroxy-L-threonine → 2-Amino-3-oxo-4-phosphonooxybutyrate + H+ + NADH in the cytosol. Pyrodoxine-5-phosphate synthase a, encoded by k141_412_17.
- 2-Amino-3-oxo-4-phosphonooxybutyrate + H+ → 3-Amino-2-oxopropyl phosphate + CO2 in the cytosol. Pyrodoxine-5-phosphate synthase b, no gene assigned.
- 3-Amino-2-oxopropyl phosphate + 1-deoxy-D-xylulose 5-phosphate ⇌ 2 H2O + H+ + Pyridoxine 5'-phosphate + Phosphate in the cytosol. Pyrodoxine-5-phosphate synthase c, encoded by k141_367_20.
- Farnesyl diphosphate + 4 Isopentenyl diphosphate → All-trans-Heptaprenyl diphosphate + 4 Diphosphate in the cytosol. Prenyl transferase, encoded by k141_166_30.
- L-Threonine → 2-Oxobutanoate + H+ + Ammonia in the cytosol. L-threonine deaminase, encoded by k141_289_48.
- C'-(3-Indolyl)-glycerol 3-phosphate → Glyceraldehyde 3-phosphate + Indole in the cytosol. Tryptophan synthase, encoded by k141_248_28 and k141_248_34.
- Indole + L-Serine ⇌ H2O + L-Tryptophan in the cytosol. Tryptophan synthase, encoded by k141_248_28 and k141_248_34.
- Indolepyruvate + L-Phenylalanine ⇌ Phenylpyruvate + L-Tryptophan in the cytosol. Aromatic amino acid aminotransferase phenylalanine, encoded by k141_357_19.
- 4-Methyl-2-oxopentanoate + L-Phenylalanine ⇌ L-Leucine + Phenylpyruvate in the cytosol. Aromatic amino acid aminotransferase phenylalanine, encoded by k141_357_19.
- 4-Methyl-2-oxopentanoate + L-Tryptophan ⇌ Indolepyruvate + L-Leucine in the cytosol. Aromatic amino acid aminotransferase tryptophan, encoded by k141_357_19.
- (S)-3-Methyl-2-oxopentanoate + L-Tryptophan ⇌ L-Isoleucine + Indolepyruvate in the cytosol. Aromatic amino acid aminotransferase tryptophan, encoded by k141_357_19.
- (S)-3-Methyl-2-oxopentanoate + L-Phenylalanine ⇌ L-Isoleucine + Phenylpyruvate in the cytosol. Aromatic amino acid aminotransferase phenylalanine, encoded by k141_357_19.
- (S)-3-Methyl-2-oxopentanoate + L-Tyrosine ⇌ 3-(4-Hydroxyphenyl)pyruvate + L-Isoleucine in the cytosol. Aromatic amino acid aminotransferase tyrosine, encoded by k141_357_19.
- 4-Methyl-2-oxopentanoate + L-Tyrosine ⇌ 3-(4-Hydroxyphenyl)pyruvate + L-Leucine in the cytosol. Aromatic amino acid aminotransferase tyrosine, encoded by k141_357_19.
- Phenylpyruvate + L-Tyrosine ⇌ 3-(4-Hydroxyphenyl)pyruvate + L-Phenylalanine in the cytosol. Aromatic amino acid aminotransferase tyrosine, encoded by k141_357_19.
- Indolepyruvate + L-Tyrosine ⇌ 3-(4-Hydroxyphenyl)pyruvate + L-Tryptophan in the cytosol. Aromatic amino acid aminotransferase tyrosine, encoded by k141_357_19.
- Glyoxylate + 2 H+ + NADH + Ammonia → Glycine + H2O + NAD+ in the cytosol. Glycine oxidoreductase (NADH), encoded by k141_336_34.
- Glycine + H2O + O2 → Glyoxylate + Hydrogen peroxide + H+ + Ammonia in the cytosol. Glycine oxidase, encoded by k141_389_26.